One subsystem of acl1_transposed_filled_constrained (YahyaFarooqi/AntiGEM), a genome-scale metabolic model of Bacillus subtilis subsp. subtilis str. 168: 27 reactions and 20 genes.
The model file names no subsystems; reactions are grouped by the subsystem or pathway that their identifiers have in BiGG, VMH, KEGG or MetaCyc, so a group may be only a fragment of its pathway.

1. Adenosine kinase, EC 2.7.1.74, 2.7.1.20
   Adenosine + ATP => ADP + AMP + H+  (cytosol)
   Genes: dck
   Rhea 20827, 20824; KEGG R00185; MetaNetX MNXR95456 Closed in the default model.

2. Adenylate kinase, EC 2.7.4.3
   AMP + ATP <=> 2 ADP  (cytosol)
   Genes: adk
   Rhea 12975, 12973; KEGG R00127; MetaNetX MNXR95450

3. ATP:cytidine 5'-phosphotransferase, EC 2.7.1.48, 2.7.1.213
   ATP + Cytidine <=> ADP + CMP + H+  (cytosol)
   Genes: udk
   Rhea 24675, 24676; KEGG R00513; MetaNetX MNXR97041

4. Cytidylate kinase (CMP), EC 2.7.4.25, 2.7.4.14
   ATP + CMP => ADP + CDP  (cytosol)
   Genes: cmk
   Rhea 11603, 11601; KEGG R00512; MetaNetX MNXR97047

5. Nucleoside-diphosphate kinase (ATP:CDP), EC 2.7.4.6
   ATP + CDP => ADP + CTP  (cytosol)
   Genes: ndk
   Rhea 25240, 25239; KEGG R00570; MetaNetX MNXR101936

6. Ribonucleoside-diphosphate reductase (CDP), EC 1.17.4.1
   CDP + Reduced thioredoxin => DCDP + H2O + Oxidized thioredoxin  (cytosol)
   Genes: nrdE and nrdF and nrdI
   KEGG R02024; MetaNetX MNXR104064 Closed in the default model.

7. Deoxyguanylate kinase (dGMP:ATP), EC 2.7.4.13, 2.7.4.12, 2.7.4.8
   ATP + DGMP => ADP + DGDP  (cytosol)
   Genes: gmk
   Rhea 12697, 12699; KEGG R02090; MetaNetX MNXR97320 Closed in the default model.

8. Guanylate kinase (GMP:ATP), EC 2.7.4.8
   ADP + GDP => ATP + GMP  (cytosol)
   Genes: gmk
   Rhea 20783, 20782; KEGG R00332; MetaNetX MNXR100144

9. Deoxyuridine kinase (ATP:Deoxyuridine), EC 2.7.1.145, 2.7.1.21
   ATP + Deoxyuridine => ADP + DUMP + H+  (cytosol)
   Genes: tdk
   Rhea 28209, 28206; KEGG R02099; MetaNetX MNXR97817 Closed in the default model.

10. Thymidylate synthase, EC 2.1.1.45
   DUMP + 5,10-Methylenetetrahydrofolate => 7,8-Dihydrofolate + DTMP  (cytosol)
   Genes: thyA or thyB
   Rhea 12106, 12104; KEGG R02101; MetaNetX MNXR104889

11. DTMP kinase, EC 2.7.4.13, 2.7.4.12, 2.7.4.9
   ATP + DTMP => ADP + DTDP  (cytosol)
   Genes: tmk
   Rhea 13520, 13518; KEGG R02094; MetaNetX MNXR97804 Closed in the default model.

12. 5'-nucleotidase (dTMP), EC 3.1.3.35, 3.1.3.89, 3.1.3.5
   DTMP + H2O => Phosphate + Thymidine  (cytosol)
   Genes: yfkN
   Rhea 11081, 11083; KEGG R01569; MetaNetX MNXR102035

13. Thymidine phosphorylase, EC 2.4.2.4, 2.4.2.2
   Phosphate + Thymidine => 2-Deoxy-D-ribose 1-phosphate + Thymine  (cytosol)
   Genes: pdp
   Rhea 16040, 16038; KEGG R01570; MetaNetX MNXR104887

14. Nucleoside-diphosphate kinase (ATP:dCDP), EC 2.7.4.6
   ADP + DCTP => ATP + DCDP  (cytosol)
   Genes: ndk
   Rhea 27678, 27681; KEGG R02326; MetaNetX MNXR101939

15. Nucleoside-diphosphate kinase (ATP:dTDP), EC 2.7.4.6
   ADP + DTTP => ATP + DTDP  (cytosol)
   Genes: ndk
   Rhea 27682, 27684; KEGG R02093; MetaNetX MNXR101937

16. Nucleoside-diphosphate kinase (ATP:dGDP), EC 2.7.4.6
   ADP + DGTP => ATP + DGDP  (cytosol)
   Genes: ndk
   Rhea 27692, 27690; KEGG R01857; MetaNetX MNXR96118

17. Nucleoside-diphosphate kinase (ATP:GDP), EC 2.7.4.6
   ADP + GTP => ATP + GDP  (cytosol)
   Genes: ndk
   Rhea 27689, 27686; KEGG R00330; MetaNetX MNXR96119

18. Nucleoside-diphosphate kinase (ATP:UDP), EC 2.7.4.6
   ATP + UDP => ADP + UTP  (cytosol)
   Genes: ndk
   Rhea 25101, 25098; KEGG R00156; MetaNetX MNXR101935 Closed in the default model.

19. Nucleoside-diphosphate kinase (ATP:dADP), EC 2.7.4.6
   ADP + DATP => ATP + DADP  (cytosol)
   Genes: ndk
   Rhea 27675, 27674; KEGG R01137; MetaNetX MNXR101940

20. Nicotinate-nucleotide adenylyltransferase, EC 2.7.7.18, 2.7.7.1
   ATP + H+ + Nicotinate D-ribonucleotide => Deamino-NAD+ + Diphosphate  (cytosol)
   Genes: nadD
   Rhea 22863, 22861; KEGG R03005; MetaNetX MNXR101978

21. Ribonucleoside-diphosphate reductase (UDP), EC 1.17.4.1
   Reduced thioredoxin + UDP => DUDP + H2O + Oxidized thioredoxin  (cytosol)
   Genes: nrdE and nrdF and nrdI
   KEGG R02018; MetaNetX MNXR104066

22. UMP kinase, EC 2.7.4.4, 2.7.4.22, 2.7.4.14
   ATP + UMP => ADP + UDP  (cytosol)
   Genes: cmk or pyrH
   Rhea 24400, 24402; KEGG R00158; MetaNetX MNXR105118

23. Purine-nucleoside phosphorylase (Adenosine), EC 2.4.2.1
   Adenosine + Phosphate => Adenine + Alpha-D-Ribose 1-phosphate  (cytosol)
   Genes: pupG or deoD
   Rhea 27644, 27645; KEGG R01561; MetaNetX MNXR103343

24. Purine-nucleoside phosphorylase (Deoxyadenosine), EC 2.4.2.1
   Deoxyadenosine + Phosphate => 2-Deoxy-D-ribose 1-phosphate + Adenine  (cytosol)
   Genes: deoD or pupG
   Rhea 27743, 27742; KEGG R02557; MetaNetX MNXR103344

25. Purine-nucleoside phosphorylase (Deoxyguanosine), EC 2.4.2.1, 2.4.2.4
   Deoxyguanosine + Phosphate => 2-Deoxy-D-ribose 1-phosphate + Guanine  (cytosol)
   Genes: deoD or pupG
   Rhea 27741, 27738; KEGG R01969; MetaNetX MNXR103346

26. Guanine phosphoribosyltransferase, EC 2.4.2.8, 2.4.2.7, 2.4.2.22
   Guanine + 5-Phospho-alpha-D-ribose 1-diphosphate => GMP + Diphosphate  (cytosol)
   Genes: hprT
   Rhea 25427, 25426; KEGG R01229; MetaNetX MNXR100409 Closed in the default model.

27. Ribonucleoside-diphosphate reductase (ADP), EC 1.17.4.1
   ADP + Reduced thioredoxin => DADP + H2O + Oxidized thioredoxin  (cytosol)
   Genes: nrdE and nrdF and nrdI
   KEGG R02017; MetaNetX MNXR104060 Closed in the default model.

Genes: dck, adk, udk, cmk, gmk, tmk, tdk, hprT, ndk, nadD, nrdE, nrdF, nrdI, pdp, thyA, thyB, yfkN, pyrH, pupG, deoD

Subsystem: Nucleotide Salvage Pathway